2-deoxy-D-ribose degradation II in an organism or community that the file does not name
Subsystem of ecoli_k12_genome (kshitijtandon/fisabio-gapseq-workshop), a genome-scale metabolic model of an organism or community that the file does not name. It holds 3 reactions and 7 genes.

1. Acetyl-CoA:acetyl-CoA C-acetyltransferase (rxn00178_c0), EC 2.3.1.16, 2.3.1.9
   2 Acetyl-CoA <=> CoA + Acetoacetyl-CoA  (cytosol)
   Genes: NP_415915.1 or NP_416728.1 or NP_416844.1 or NP_417321.2 or YP_026272.1
   KEGG R00238; MetaNetX MNXR95194

2. butanoyl-CoA:acetyl-CoA C-butanoyltransferase (rxn00874_c0), EC 2.3.1.16, 2.3.1.9
   Acetyl-CoA + Butyryl-CoA <=> CoA + 3-Oxohexanoyl-CoA  (cytosol)
   Genes: NP_415915.1 or NP_416728.1 or NP_416844.1 or NP_417321.2 or YP_026272.1
   KEGG R01177; MetaNetX MNXR95196

3. ATP:(R)-glycerate 2-phosphotransferase (rxn08647_c0), EC 2.7.1.165
   ATP + Glycerate => H+ + ADP + 2-Phospho-D-glycerate  (cytosol)
   Genes: NP_415047.1 or NP_417593.4
   KEGG R08572; MetaNetX MNXR100329